One subsystem of Path2Models BMID000000141584, a genome-scale metabolic model of Bacillus thuringiensis subsp. finitimus (strain YBT-020): 19 reactions and 26 genes.
The model assigns no subsystems; reactions are grouped by the KEGG pathway of their KEGG reaction, so a group may be only a fragment of its pathway. Arrows are two-way because the pipeline did not curate directions.

reaction | equation | compartment | EC | gene rule | PMID
pyruvate:pyruvate acetaldehydetransferase (decarboxylating) | H(+) + 2 pyruvate ⇌ CO(2) + 2-acetyllactate | intracellular | 2.2.1.6, 4.1.3.18 | YBT020_02110 or YBT020_04620 or YBT020_07635 or YBT020_07640 or YBT020_09660 or YBT020_09665 or YBT020_25505 | -
2,3-Dihydroxy-3-methylbutanoate:NADP+ oxidoreductase (isomerizing) | H(+) + 2-acetyllactate + NADPH ⇌ NADP(+) + 2,3-dihydroxy-3-methylbutanoate | intracellular | 1.1.1.86 | YBT020_07645 or YBT020_09670 | -
2,3-Dihydroxy-3-methylbutanoate hydro-lyase | 2,3-dihydroxy-3-methylbutanoate ⇌ H2O + 3-methyl-2-oxobutanoate | intracellular | 4.2.1.9 | YBT020_09675 | -
L-Valine:2-oxoglutarate aminotransferase | 3-methyl-2-oxobutanoate + L-glutamate ⇌ L-valine zwitterion + 2-oxoglutarate | intracellular | 2.6.1.42, 2.6.1.6 | YBT020_07630 or YBT020_09655 or YBT020_20520 | -
5,10-Methylenetetrahydrofolate:3-methyl-2-oxobutanoate hydroxymethyltransferase | (6R)-5,10-methylenetetrahydrofolate + H2O + 3-methyl-2-oxobutanoate ⇌ (6S)-5,6,7,8-tetrahydrofolate + 2-dehydropantoate | intracellular | 2.1.2.11 | YBT020_08345 | -
(R)-Pantoate:NADP+ 2-oxidoreductase | H(+) + NADPH + 2-dehydropantoate ⇌ NADP(+) + (R)-pantoate | intracellular | 1.1.1.169 | YBT020_09815 or YBT020_19260 | -
(R)-Pantoate:beta-alanine ligase (AMP-forming) | H(+) + diphosphate(3-) + AMP + (R)-pantothenate ⇌ beta-alanine zwitterion + ATP + (R)-pantoate | intracellular | 6.3.2.1 | YBT020_08350 | -
L-aspartate 1-carboxy-lyase (beta-alanine-forming) | H(+) + L-aspartate(1-) ⇌ CO(2) + beta-alanine zwitterion | intracellular | 4.1.1.11, 4.1.1.15 | YBT020_08355 | -
Pantothenate amidohydrolase | H2O + (R)-pantothenate ⇌ beta-alanine zwitterion + (R)-pantoate | intracellular | 3.5.1.22 | YBT020_08350 | -
N-[(R)-4'-Phosphopantothenoyl]-L-cysteine carboxy-lyase | H(+) + N-[(R)-4-phosphonatopantothenoyl]-L-cysteinate ⇌ CO(2) + D-pantetheine 4'-phosphate | intracellular | 4.1.1.36 | YBT020_18995 | -
ATP:pantothenate 4'-phosphotransferase | H(+) + D-pantetheine 4'-phosphate + ADP ⇌ pantetheine + ATP | intracellular | 2.7.1.33, 2.7.1.34 | YBT020_00315 or YBT020_14495 | -
ATP:pantetheine-4'-phosphate adenylyltransferase | H(+) + ATP + D-pantetheine 4'-phosphate ⇌ diphosphate(3-) + 3'-dephospho-CoA(2-) | intracellular | 2.7.7.3 | YBT020_19305 | -
ATP:dephospho-CoA 3'-phosphotransferase | H(+) + CoA + ADP ⇌ ATP + 3'-dephospho-CoA(2-) | intracellular | 2.7.1.24 | YBT020_22540 | -
Dephospho-CoA nucleotidohydrolase | H2O + 3'-dephospho-CoA(2-) ⇌ 2 H(+) + AMP + D-pantetheine 4'-phosphate | intracellular | 3.6.1.9 | YBT020_19305 | -
(R)-4'-Phosphopantothenate:L-cysteine ligase | H(+) + diphosphate(3-) + AMP + N-[(R)-4-phosphonatopantothenoyl]-L-cysteinate ⇌ ATP + (R)-4'-phosphopantothenate + L-cysteine zwitterion | intracellular | 6.3.2.5 | YBT020_18995 | -
(R)-4'-Phosphopantothenate:L-cysteine ligase | (R)-4'-phosphopantothenate + L-cysteine zwitterion + CTP(3-) ⇌ H(+) + diphosphate(3-) + CMP + N-[(R)-4-phosphonatopantothenoyl]-L-cysteinate | intracellular | 6.3.2.5 | YBT020_18995 | -
ATP:pantothenate 4'-phosphotransferase | H(+) + N-[(R)-4-phosphonatopantothenoyl]-L-cysteinate + ADP ⇌ ATP + N-[(R)-pantothenoyl]-L-cysteinate | intracellular | 2.7.1.33 | YBT020_00315 or YBT020_14495 | -
ATP:pantothenate 4'-phosphotransferase | H(+) + (R)-4'-phosphopantothenate + ADP ⇌ ATP + (R)-pantothenate | intracellular | 2.7.1.33 | YBT020_00315 or YBT020_14495 | -
CoA:apo-[acyl-carrier-protein] pantetheinephosphotransferase | CoA + apo-[acyl-carrier protein] ⇌ adenosine 3',5'-bisphosphate + holo-[acyl-carrier protein] | intracellular | 2.7.8.-, 2.7.8.7 | YBT020_01285 or YBT020_12060 or YBT020_25620 | -

Subsystem: Pantothenate and CoA biosynthesis